Pathway: Metabolic pathways - Chlamydia muridarum Nigg 2 MCR (part 2 of 3)
KEGG pathway cmn01100
Organism: Chlamydia muridarum Nigg 2 MCR (Prokaryotes > Bacteria > Chlamydiota > Chlamydia)
Genes are placed on KEGG's reference pathway by orthology. The organism may not use every step.

[Reductive pentose phosphate cycle (Calvin cycle) (module M00165, partly present)]
(3) 3-Phospho-D-glyceroyl phosphate <=> D-Glyceraldehyde 3-phosphate. Reaction R01061 (BB17_04255), as in step 2 of module M00002.
(4) D-Glyceraldehyde 3-phosphate <=> Glycerone phosphate. Reaction R01015 (BB17_03235), as in step 1 of module M00002.
(5) D-Glyceraldehyde 3-phosphate + Glycerone phosphate <=> D-Fructose 1,6-bisphosphate. D-Fructose 1,6-bisphosphate <=> Glycerone phosphate + D-Glyceraldehyde 3-phosphate (R01068, EC 4.1.2.13). Catalysed by fructose-bisphosphate aldolase, class I: BB17_02615.
(6) D-Fructose 1,6-bisphosphate <=> D-Fructose 6-phosphate. Reaction R00762. No gene is listed for this step.
(7) D-Fructose 6-phosphate + D-Glyceraldehyde 3-phosphate <=> D-Erythrose 4-phosphate + D-Xylulose 5-phosphate. Reaction R01067 (BB17_00720), as in step 8 of module M00004.
(8) D-Erythrose 4-phosphate + Glycerone phosphate <=> Sedoheptulose 1,7-bisphosphate. Sedoheptulose 1,7-bisphosphate <=> Glycerone phosphate + D-Erythrose 4-phosphate (R01829, EC 4.1.2.13). Catalysed by fructose-bisphosphate aldolase, class I: BB17_02615.
(9) From the product of step 7: D-Erythrose 4-phosphate + D-Fructose 6-phosphate <=> Sedoheptulose 7-phosphate + D-Glyceraldehyde 3-phosphate. Reaction R08575 (BB17_03135), as in step 7 of module M00004.
(10) From the product of step 8: Sedoheptulose 1,7-bisphosphate <=> Sedoheptulose 7-phosphate. Reaction R01845. No gene is listed for this step.
(11) Sedoheptulose 7-phosphate + D-Glyceraldehyde 3-phosphate <=> D-Ribose 5-phosphate + D-Xylulose 5-phosphate. Reaction R01641 (BB17_00720), as in step 6 of module M00004.
(12) D-Ribose 5-phosphate <=> D-Ribulose 5-phosphate. Reaction R01056 (BB17_02600), as in step 5 of module M00004.
(13) From the product of step 11: D-Xylulose 5-phosphate <=> D-Ribulose 5-phosphate. Reaction R01529 (BB17_02095), as in step 4 of module M00004.
(14) D-Ribulose 5-phosphate <=> D-Ribulose 1,5-bisphosphate. Reaction R01523. No gene is listed for this step.

[Riboflavin biosynthesis, plants and bacteria, GTP => riboflavin/FMN/FAD (module M00125, partly present)]
(1) GTP <=> 2,5-Diamino-6-(5-phospho-D-ribosylamino)pyrimidin-4(3H)-one. Reaction R00425 (BB17_00570), as in step 1 of module M00840.
(2) 2,5-Diamino-6-(5-phospho-D-ribosylamino)pyrimidin-4(3H)-one <=> 5-Amino-6-(5'-phosphoribosylamino)uracil. 2,5-Diamino-6-(5-phospho-D-ribosylamino)pyrimidin-4(3H)-one + H2O <=> 5-Amino-6-(5'-phosphoribosylamino)uracil + Ammonia (R03459, EC 3.5.4.26). Catalysed by diaminohydroxyphosphoribosylaminopyrimidine deaminase / 5-amino-6-(5-phosphoribosylamino)uracil reductase: BB17_00565.
(3) 5-Amino-6-(5'-phosphoribosylamino)uracil <=> 5-Amino-6-(5'-phospho-D-ribitylamino)uracil. 5-Amino-6-(5'-phospho-D-ribitylamino)uracil + NADP+ <=> 5-Amino-6-(5'-phosphoribosylamino)uracil + NADPH + H+ (R03458, EC 1.1.1.193). Catalysed by diaminohydroxyphosphoribosylaminopyrimidine deaminase / 5-amino-6-(5-phosphoribosylamino)uracil reductase: BB17_00565.
(4) 5-Amino-6-(5'-phospho-D-ribitylamino)uracil <=> 5-Amino-6-(1-D-ribitylamino)uracil. Reaction R07280. No gene is listed for this step.
(5) New starting compound: D-Ribulose 5-phosphate <=> L-3,4-Dihydroxybutan-2-one 4-phosphate. D-Ribulose 5-phosphate <=> L-3,4-Dihydroxybutan-2-one 4-phosphate + Formate (R07281, EC 4.1.99.12). Catalysed by 3,4-dihydroxy 2-butanone 4-phosphate synthase / GTP cyclohydrolase II: BB17_00570.
(6) 5-Amino-6-(1-D-ribitylamino)uracil + L-3,4-Dihydroxybutan-2-one 4-phosphate <=> 6,7-Dimethyl-8-(D-ribityl)lumazine. 5-Amino-6-(1-D-ribitylamino)uracil + L-3,4-Dihydroxybutan-2-one 4-phosphate <=> 6,7-Dimethyl-8-(D-ribityl)lumazine + 2 H2O + Orthophosphate (R04457, EC 2.5.1.78). Catalysed by 6,7-dimethyl-8-ribityllumazine synthase: BB17_00575.
(7) 6,7-Dimethyl-8-(D-ribityl)lumazine <=> Riboflavin. 2 6,7-Dimethyl-8-(D-ribityl)lumazine <=> Riboflavin + 5-Amino-6-(1-D-ribitylamino)uracil (R00066, EC 2.5.1.9). Catalysed by riboflavin synthase: BB17_03650.
(8) Riboflavin <=> FMN. ATP + Riboflavin <=> ADP + FMN (R00549, EC 2.7.1.26). Catalysed by riboflavin kinase / FMN adenylyltransferase: BB17_01950.
(9) FMN <=> FAD. ATP + FMN <=> Diphosphate + FAD (R00161, EC 2.7.7.2). Catalysed by riboflavin kinase / FMN adenylyltransferase: BB17_01950.

[KDO2-lipid A biosynthesis, Raetz pathway, LpxL-LpxM type (module M00060, partly present)]
(1) UDP-N-acetyl-alpha-D-glucosamine <=> UDP-3-O-(3-hydroxytetradecanoyl)-N-acetylglucosamine. (3R)-3-Hydroxytetradecanoyl-[acyl-carrier protein] + UDP-N-acetyl-alpha-D-glucosamine <=> Acyl-carrier protein + UDP-3-O-(3-hydroxytetradecanoyl)-N-acetylglucosamine (R04567, EC 2.3.1.129). Catalysed by UDP-N-acetylglucosamine acyltransferase: BB17_04385.
(2) UDP-3-O-(3-hydroxytetradecanoyl)-N-acetylglucosamine <=> UDP-3-O-(3-hydroxytetradecanoyl)-D-glucosamine. UDP-3-O-(3-hydroxytetradecanoyl)-N-acetylglucosamine + H2O <=> UDP-3-O-(3-hydroxytetradecanoyl)-D-glucosamine + Acetate (R04587, EC 3.5.1.108). Catalysed by UDP-3-O-[3-hydroxymyristoyl] N-acetylglucosamine deacetylase: BB17_04395.
(3) UDP-3-O-(3-hydroxytetradecanoyl)-D-glucosamine <=> UDP-2,3-bis(3-hydroxytetradecanoyl)glucosamine. UDP-3-O-(3-hydroxytetradecanoyl)-D-glucosamine + (3R)-3-Hydroxytetradecanoyl-[acyl-carrier protein] <=> UDP-2,3-bis(3-hydroxytetradecanoyl)glucosamine + Acyl-carrier protein (R04550, EC 2.3.1.191). Catalysed by UDP-3-O-[3-hydroxymyristoyl] glucosamine N-acyltransferase: BB17_02770.
(4) UDP-2,3-bis(3-hydroxytetradecanoyl)glucosamine <=> Lipid X. Reaction R04549. No gene is listed for this step.
(5) UDP-2,3-bis(3-hydroxytetradecanoyl)glucosamine + Lipid X <=> Lipid A disaccharide. UDP-2,3-bis(3-hydroxytetradecanoyl)glucosamine + Lipid X <=> UDP + Lipid A disaccharide (R04606, EC 2.4.1.182). Catalysed by lipid-A-disaccharide synthase: lpxB (BB17_03680).
(6) Lipid A disaccharide <=> 2,3,2'3'-Tetrakis(3-hydroxytetradecanoyl)-D-glucosaminyl-1,6-beta-D-glucosamine 1,4'-bisphosphate. ATP + Lipid A disaccharide <=> ADP + 2,3,2'3'-Tetrakis(3-hydroxytetradecanoyl)-D-glucosaminyl-1,6-beta-D-glucosamine 1,4'-bisphosphate (R04657, EC 2.7.1.130). Catalysed by tetraacyldisaccharide 4'-kinase: BB17_03635.
(7) 2,3,2'3'-Tetrakis(3-hydroxytetradecanoyl)-D-glucosaminyl-1,6-beta-D-glucosamine 1,4'-bisphosphate <=> 3-Deoxy-D-manno-octulosonyl-lipid IV(A). 2,3,2'3'-Tetrakis(3-hydroxytetradecanoyl)-D-glucosaminyl-1,6-beta-D-glucosamine 1,4'-bisphosphate + CMP-3-deoxy-D-manno-octulosonate <=> 3-Deoxy-D-manno-octulosonyl-lipid IV(A) + CMP (R04658, EC 2.4.99.12). Catalysed by 3-deoxy-D-manno-octulosonic-acid transferase: BB17_02570.
(8) 3-Deoxy-D-manno-octulosonyl-lipid IV(A) <=> KDO2-lipid IVA. 3-Deoxy-D-manno-octulosonyl-lipid IV(A) + CMP-3-deoxy-D-manno-octulosonate <=> KDO2-lipid IVA + CMP (R05074, EC 2.4.99.13). Catalysed by 3-deoxy-D-manno-octulosonic-acid transferase: BB17_02570.
(9) KDO2-lipid IVA <=> Lauroyl-KDO2-lipid IV(A). Dodecanoyl-[acyl-carrier protein] + KDO2-lipid IVA <=> Lauroyl-KDO2-lipid IV(A) + Acyl-carrier protein (R05146, EC 2.3.1.241). Catalysed by Kdo2-lipid IVA lauroyltransferase/acyltransferase: BB17_01490.
(10) Lauroyl-KDO2-lipid IV(A) <=> KDO2-lipid A. Reaction R05075. No gene is listed for this step.

[Gluconeogenesis, oxaloacetate => fructose-6P (module M00003, partly present)]
(1) Oxaloacetate <=> Phosphoenolpyruvate. GTP + Oxaloacetate <=> GDP + Phosphoenolpyruvate + CO2 (R00431, EC 4.1.1.32). Catalysed by phosphoenolpyruvate carboxykinase (GTP): BB17_00460. Alternatively: ITP + Oxaloacetate <=> IDP + Phosphoenolpyruvate + CO2 (R00726, EC 4.1.1.32). Catalysed by phosphoenolpyruvate carboxykinase (GTP): BB17_00460.
(2) Phosphoenolpyruvate <=> 2-Phospho-D-glycerate. Reaction R00658 (eno), as in step 5 of module M00002.
(3) 2-Phospho-D-glycerate <=> 3-Phospho-D-glycerate. Reaction R01518 (BB17_00525), as in step 4 of module M00002.
(4) 3-Phospho-D-glycerate <=> 3-Phospho-D-glyceroyl phosphate. Reaction R01512 (pgk), as in step 3 of module M00002.
(5) 3-Phospho-D-glyceroyl phosphate <=> D-Glyceraldehyde 3-phosphate. Reaction R01061 (BB17_04255), as in step 2 of module M00002.
(6) D-Glyceraldehyde 3-phosphate <=> Glycerone phosphate. Reaction R01015 (BB17_03235), as in step 1 of module M00002.
(7) Glycerone phosphate + D-Glyceraldehyde 3-phosphate <=> D-Fructose 1,6-bisphosphate. Reaction R01068 (BB17_02615), as in step 5 of module M00165.
(8) D-Fructose 1,6-bisphosphate <=> D-Fructose 6-phosphate. Reaction R00762. No gene is listed for this step.

[C5 isoprenoid biosynthesis, non-mevalonate pathway (module M00096, partly present)]
(1) D-Glyceraldehyde 3-phosphate + Pyruvate <=> 1-Deoxy-D-xylulose 5-phosphate. Pyruvate + D-Glyceraldehyde 3-phosphate <=> 1-Deoxy-D-xylulose 5-phosphate + CO2 (R05636, EC 2.2.1.7). Catalysed by 1-deoxy-D-xylulose-5-phosphate synthase: BB17_03255.
(2) 1-Deoxy-D-xylulose 5-phosphate <=> 2-C-Methyl-D-erythritol 4-phosphate. 2-C-Methyl-D-erythritol 4-phosphate + NADP+ <=> 1-Deoxy-D-xylulose 5-phosphate + NADPH + H+ (R05688, EC 1.1.1.267). Catalysed by 1-deoxy-D-xylulose-5-phosphate reductoisomerase: BB17_01845.
(3) 2-C-Methyl-D-erythritol 4-phosphate <=> 4-(Cytidine 5'-diphospho)-2-C-methyl-D-erythritol. 2-C-Methyl-D-erythritol 4-phosphate + CTP <=> 4-(Cytidine 5'-diphospho)-2-C-methyl-D-erythritol + Diphosphate (R05633, EC 2.7.7.60). Catalysed by 2-C-methyl-D-erythritol 4-phosphate cytidylyltransferase: BB17_03995.
(4) 4-(Cytidine 5'-diphospho)-2-C-methyl-D-erythritol <=> 2-Phospho-4-(cytidine 5'-diphospho)-2-C-methyl-D-erythritol. 4-(Cytidine 5'-diphospho)-2-C-methyl-D-erythritol + ATP <=> 2-Phospho-4-(cytidine 5'-diphospho)-2-C-methyl-D-erythritol + ADP (R05634, EC 2.7.1.148). Catalysed by 4-diphosphocytidyl-2-C-methyl-D-erythritol kinase: BB17_01010.
(5) 2-Phospho-4-(cytidine 5'-diphospho)-2-C-methyl-D-erythritol <=> 2-C-Methyl-D-erythritol 2,4-cyclodiphosphate. 2-Phospho-4-(cytidine 5'-diphospho)-2-C-methyl-D-erythritol <=> 2-C-Methyl-D-erythritol 2,4-cyclodiphosphate + CMP (R05637, EC 4.6.1.12). Catalysed by 2-C-methyl-D-erythritol 2,4-cyclodiphosphate synthase: BB17_03825.
(6) 2-C-Methyl-D-erythritol 2,4-cyclodiphosphate <=> 1-Hydroxy-2-methyl-2-butenyl 4-diphosphate. 2-C-Methyl-D-erythritol 2,4-cyclodiphosphate + 2 Reduced ferredoxin <=> 1-Hydroxy-2-methyl-2-butenyl 4-diphosphate + H2O + 2 Oxidized ferredoxin (R08689, EC 1.17.7.1). Catalysed by (E)-4-hydroxy-3-methylbut-2-enyl-diphosphate synthase: BB17_01755. Alternatively: 1-Hydroxy-2-methyl-2-butenyl 4-diphosphate + H2O + Oxidized flavodoxin <=> 2-C-Methyl-D-erythritol 2,4-cyclodiphosphate + Reduced flavodoxin (R10859, EC 1.17.7.3). Catalysed by (E)-4-hydroxy-3-methylbut-2-enyl-diphosphate synthase: BB17_01755.
(7) 1-Hydroxy-2-methyl-2-butenyl 4-diphosphate <=> Isopentenyl diphosphate. 1-Hydroxy-2-methyl-2-butenyl 4-diphosphate + 2 Reduced ferredoxin + 2 H+ <=> Isopentenyl diphosphate + 2 Oxidized ferredoxin + H2O (R05884, EC 1.17.7.4). Catalysed by 4-hydroxy-3-methylbut-2-en-1-yl diphosphate reductase: ispH (BB17_01340).
(8) Isopentenyl diphosphate <=> Dimethylallyl diphosphate. Reaction R01123. No gene is listed for this step.

[Pimeloyl-ACP biosynthesis, BioC-BioH pathway, malonyl-ACP => pimeloyl-ACP (module M00572, partly present)]
(1) Malonyl-[acyl-carrier protein] <=> Malonyl-[acp] methyl ester. Reaction R09543. No gene is listed for this step.
(2) Malonyl-[acp] methyl ester <=> 3-Ketoglutaryl-[acp] methyl ester. Malonyl-[acp] methyl ester + Malonyl-[acyl-carrier protein] <=> 3-Ketoglutaryl-[acp] methyl ester + CO2 + Acyl-carrier protein (R10115, EC 2.3.1.179). Catalysed by 3-oxoacyl-[acyl-carrier-protein] synthase II: BB17_00825.
(3) 3-Ketoglutaryl-[acp] methyl ester <=> 3-Hydroxyglutaryl-[acp] methyl ester. 3-Ketoglutaryl-[acp] methyl ester + NADPH + H+ <=> 3-Hydroxyglutaryl-[acp] methyl ester + NADP+ (R10116, EC 1.1.1.100). Catalysed by 3-oxoacyl-[acyl-carrier protein] reductase: BB17_02740.
(4) 3-Hydroxyglutaryl-[acp] methyl ester <=> Enoylglutaryl-[acp] methyl ester. 3-Hydroxyglutaryl-[acp] methyl ester <=> Enoylglutaryl-[acp] methyl ester + H2O (R10117, EC 4.2.1.59). Catalysed by 3-hydroxyacyl-[acyl-carrier-protein] dehydratase: BB17_04390.
(5) Enoylglutaryl-[acp] methyl ester <=> Glutaryl-[acp] methyl ester. Enoylglutaryl-[acp] methyl ester + NADPH + H+ <=> Glutaryl-[acp] methyl ester + NADP+ (R10118, EC 1.3.1.10). Catalysed by enoyl-[acyl-carrier protein] reductase I: BB17_02005.
(6) Glutaryl-[acp] methyl ester <=> 3-Ketopimeloyl-[acp] methyl ester. Glutaryl-[acp] methyl ester + Malonyl-[acyl-carrier protein] <=> 3-Ketopimeloyl-[acp] methyl ester + CO2 + Acyl-carrier protein (R10119, EC 2.3.1.179). Catalysed by 3-oxoacyl-[acyl-carrier-protein] synthase II: BB17_00825.
(7) 3-Ketopimeloyl-[acp] methyl ester <=> 3-Hydroxypimeloyl-[acp] methyl ester. 3-Ketopimeloyl-[acp] methyl ester + NADPH + H+ <=> 3-Hydroxypimeloyl-[acp] methyl ester + NADP+ (R10120, EC 1.1.1.100). Catalysed by 3-oxoacyl-[acyl-carrier protein] reductase: BB17_02740.
(8) 3-Hydroxypimeloyl-[acp] methyl ester <=> Enoylpimeloyl-[acp] methyl ester. 3-Hydroxypimeloyl-[acp] methyl ester <=> Enoylpimeloyl-[acp] methyl ester + H2O (R10121, EC 4.2.1.59). Catalysed by 3-hydroxyacyl-[acyl-carrier-protein] dehydratase: BB17_04390.
(9) Enoylpimeloyl-[acp] methyl ester <=> Pimeloyl-[acyl-carrier protein] methyl ester. Enoylpimeloyl-[acp] methyl ester + NADPH + H+ <=> Pimeloyl-[acyl-carrier protein] methyl ester + NADP+ (R10122, EC 1.3.1.10). Catalysed by enoyl-[acyl-carrier protein] reductase I: BB17_02005.
(10) Pimeloyl-[acyl-carrier protein] methyl ester <=> Pimeloyl-[acyl-carrier protein]. Reaction R09725. No gene is listed for this step.

[Heme biosynthesis, bacteria, glutamyl-tRNA => coproporphyrin III => heme (module M00926, partly present)]
(1) L-Glutamyl-tRNA(Glu) <=> (S)-4-Amino-5-oxopentanoate. Reaction R04109 (BB17_00175), as in step 2 of module M00121.
(2) (S)-4-Amino-5-oxopentanoate <=> 5-Aminolevulinate. Reaction R02272 (BB17_02585), as in step 3 of module M00121.
(3) 5-Aminolevulinate <=> Porphobilinogen. Reaction R00036 (BB17_00010), as in step 4 of module M00121.
(4) Porphobilinogen <=> Hydroxymethylbilane. Reaction R00084 (BB17_03060), as in step 5 of module M00121.
(5) Hydroxymethylbilane <=> Uroporphyrinogen III. Reaction R03165 (BB17_03820), as in step 6 of module M00121.
(6) Uroporphyrinogen III <=> Coproporphyrinogen III. Reaction R03197 (BB17_00685), as in step 7 of module M00121.
(7) Coproporphyrinogen III <=> Coproporphyrin III. Coproporphyrinogen III + 3 Oxygen <=> Coproporphyrin III + 3 Hydrogen peroxide (R04178, EC 1.3.3.15). Catalysed by protoporphyrinogen/coproporphyrinogen III oxidase: BB17_00675.
(8) Coproporphyrin III <=> Fe-coproporphyrin III. Fe-coproporphyrin III + 2 H+ <=> Coproporphyrin III + Fe2+ (R11329, EC 4.99.1.9). Catalysed by protoporphyrin/coproporphyrin ferrochelatase: BB17_04140.
(9) Fe-coproporphyrin III <=> Heme. Reaction R11522. No gene is listed for this step.

[Lysine biosynthesis, DAP aminotransferase pathway, aspartate => lysine (module M00527, partly present)]
(1) L-Aspartate <=> 4-Phospho-L-aspartate. ATP + L-Aspartate <=> ADP + 4-Phospho-L-aspartate (R00480, EC 2.7.2.4). Catalysed by aspartate kinase: BB17_03420.
(2) 4-Phospho-L-aspartate <=> L-Aspartate 4-semialdehyde. L-Aspartate 4-semialdehyde + Orthophosphate + NADP+ <=> 4-Phospho-L-aspartate + NADPH + H+ (R02291, EC 1.2.1.11). Catalysed by aspartate-semialdehyde dehydrogenase: BB17_03425.
(3) L-Aspartate 4-semialdehyde <=> (2S,4S)-4-Hydroxy-2,3,4,5-tetrahydrodipicolinate. L-Aspartate 4-semialdehyde + Pyruvate <=> (2S,4S)-4-Hydroxy-2,3,4,5-tetrahydrodipicolinate + H2O (R10147, EC 4.3.3.7). Catalysed by 4-hydroxy-tetrahydrodipicolinate synthase: BB17_03415.
(4) (2S,4S)-4-Hydroxy-2,3,4,5-tetrahydrodipicolinate <=> 2,3,4,5-Tetrahydrodipicolinate. 2,3,4,5-Tetrahydrodipicolinate + NAD+ + H2O <=> (2S,4S)-4-Hydroxy-2,3,4,5-tetrahydrodipicolinate + NADH + H+ (R04198, EC 1.17.1.8). Catalysed by 4-hydroxy-tetrahydrodipicolinate reductase: BB17_03430. Alternatively: 2,3,4,5-Tetrahydrodipicolinate + NADP+ + H2O <=> (2S,4S)-4-Hydroxy-2,3,4,5-tetrahydrodipicolinate + NADPH + H+ (R04199, EC 1.17.1.8). Catalysed by 4-hydroxy-tetrahydrodipicolinate reductase: BB17_03430.
(5) 2,3,4,5-Tetrahydrodipicolinate <=> LL-2,6-Diaminoheptanedioate. LL-2,6-Diaminoheptanedioate + 2-Oxoglutarate <=> 2,3,4,5-Tetrahydrodipicolinate + L-Glutamate + H2O (R07613, EC 2.6.1.83). Catalysed by LL-diaminopimelate aminotransferase: BB17_03575.
(6) LL-2,6-Diaminoheptanedioate <=> meso-2,6-Diaminoheptanedioate (R02735, EC 5.1.1.7). Catalysed by diaminopimelate epimerase: BB17_03805.
(7) meso-2,6-Diaminoheptanedioate <=> L-Lysine. Reaction R00451. No gene is listed for this step.

[Pyrimidine deoxyribonucleotide biosynthesis, UDP => dTTP (module M00938, partly present)]
(1) UDP <=> dUDP. Reaction R02018 (BB17_01150, BB17_01155), as in step 7 of module M00053.
(2) dUDP <=> dUTP. Reaction R02331 (BB17_04220), as in step 8 of module M00053.
(3) dUTP <=> dUMP. dUTP + H2O <=> dUMP + Diphosphate (R02100, EC 3.6.1.23). Catalysed by dUTP diphosphatase: BB17_03025.
(4) dUMP <=> dTMP. Reaction R02101 or R06613. No gene is listed for this step.
(5) dTMP <=> dTDP. ATP + dTMP <=> ADP + dTDP (R02094, EC 2.7.4.9). Catalysed by dTMP kinase: BB17_02450.
(6) dTDP <=> dTTP. ATP + dTDP <=> ADP + dTTP (R02093, EC 2.7.4.6). Catalysed by nucleoside-diphosphate kinase: BB17_04220.

[Adenine ribonucleotide degradation, AMP => Urate (module M00958, partly present)]
(1) AMP <=> IMP. Reaction R00181. No gene is listed for this step.
(2) IMP <=> Inosine. IMP + H2O <=> Inosine + Orthophosphate (R01126, EC 3.1.3.5). Catalysed by 5'/3'-nucleotidase: BB17_02635.
(3) From the substrate of step 1: AMP <=> Adenosine. AMP + H2O <=> Adenosine + Orthophosphate (R00183, EC 3.1.3.5). Catalysed by 5'/3'-nucleotidase: BB17_02635.
(4) Adenosine <=> Inosine. Adenosine + H2O <=> Inosine + Ammonia (R01560, EC 3.5.4.4). Catalysed by purine-nucleoside/S-methyl-5'-thioadenosine phosphorylase / adenosine deaminase: BB17_01750.
(5) Inosine <=> Hypoxanthine. Inosine + Orthophosphate <=> Hypoxanthine + alpha-D-Ribose 1-phosphate (R01863, EC 2.4.2.1). Catalysed by purine-nucleoside/S-methyl-5'-thioadenosine phosphorylase / adenosine deaminase: BB17_01750.
(6) Hypoxanthine <=> Xanthine. Reaction R01768 or R01769. No gene is listed for this step.
(7) Xanthine <=> Urate. Reaction R02103 or R02107. No gene is listed for this step.

[C10-C20 isoprenoid biosynthesis, bacteria (module M00364, partly present)]
(1) Dimethylallyl diphosphate + Isopentenyl diphosphate <=> Geranyl diphosphate. Dimethylallyl diphosphate + Isopentenyl diphosphate <=> Diphosphate + Geranyl diphosphate (R01658, EC 2.5.1.1). Catalysed by geranylgeranyl diphosphate synthase, type II: BB17_04925.
(2) Geranyl diphosphate + Isopentenyl diphosphate <=> trans,trans-Farnesyl diphosphate. Geranyl diphosphate + Isopentenyl diphosphate <=> Diphosphate + trans,trans-Farnesyl diphosphate (R02003, EC 2.5.1.10). Catalysed by geranylgeranyl diphosphate synthase, type II: BB17_04925.
(3) trans,trans-Farnesyl diphosphate + Isopentenyl diphosphate <=> Geranylgeranyl diphosphate. trans,trans-Farnesyl diphosphate + Isopentenyl diphosphate <=> Diphosphate + Geranylgeranyl diphosphate (R02061, EC 2.5.1.29). Catalysed by geranylgeranyl diphosphate synthase, type II: BB17_04925.

[CMP-KDO biosynthesis, ribulose-5P => CMP-KDO (module M00063, partly present)]
(1) D-Ribulose 5-phosphate <=> D-Arabinose 5-phosphate. D-Arabinose 5-phosphate <=> D-Ribulose 5-phosphate (R01530, EC 5.3.1.13). Catalysed by arabinose-5-phosphate isomerase: BB17_03620.
(2) D-Arabinose 5-phosphate <=> 3-Deoxy-D-manno-octulosonate 8-phosphate. 3-Deoxy-D-manno-octulosonate 8-phosphate + Orthophosphate <=> Phosphoenolpyruvate + D-Arabinose 5-phosphate + H2O (R03254, EC 2.5.1.55). Catalysed by 2-dehydro-3-deoxyphosphooctonate aldolase (KDO 8-P synthase): BB17_00135.
(3) 3-Deoxy-D-manno-octulosonate 8-phosphate <=> 3-Deoxy-D-manno-octulosonate. Reaction R03350. No gene is listed for this step.
(4) 3-Deoxy-D-manno-octulosonate <=> CMP-3-deoxy-D-manno-octulosonate. CTP + 3-Deoxy-D-manno-octulosonate <=> Diphosphate + CMP-3-deoxy-D-manno-octulosonate (R03351, EC 2.7.7.38). Catalysed by 3-deoxy-manno-octulosonate cytidylyltransferase (CMP-KDO synthetase): BB17_02420.

[C1-unit interconversion, prokaryotes (module M00140, partly present)]
(1) Tetrahydrofolate <=> 5,10-Methylenetetrahydrofolate. 5,10-Methylenetetrahydrofolate + Glycine + H2O <=> Tetrahydrofolate + L-Serine (R00945, EC 2.1.2.1). Catalysed by glycine hydroxymethyltransferase: BB17_03815.
(2) 5,10-Methylenetetrahydrofolate <=> 5,10-Methenyltetrahydrofolate. 5,10-Methylenetetrahydrofolate + NADP+ <=> 5,10-Methenyltetrahydrofolate + NADPH (R01220, EC 1.5.1.5). Catalysed by methylenetetrahydrofolate dehydrogenase (NADP+) / methenyltetrahydrofolate cyclohydrolase: BB17_01880.
(3) 5,10-Methenyltetrahydrofolate <=> 10-Formyltetrahydrofolate. 5,10-Methenyltetrahydrofolate + H2O <=> 10-Formyltetrahydrofolate + H+ (R01655, EC 3.5.4.9). Catalysed by methylenetetrahydrofolate dehydrogenase (NADP+) / methenyltetrahydrofolate cyclohydrolase: BB17_01880.
(4) 10-Formyltetrahydrofolate <=> Tetrahydrofolate. Reaction R00943. No gene is listed for this step.

[Adenine ribonucleotide biosynthesis, IMP => ADP,ATP (module M00049, partly present)]
(1) IMP <=> N6-(1,2-Dicarboxyethyl)-AMP. Reaction R01135. No gene is listed for this step.
(2) N6-(1,2-Dicarboxyethyl)-AMP <=> AMP. Reaction R01083. No gene is listed for this step.
(3) AMP <=> ADP. ATP + AMP <=> 2 ADP (R00127, EC 2.7.4.3). Catalysed by adenylate kinase: BB17_02130.
(4) ADP <=> ATP. ATP + NDP <=> ADP + Nucleoside triphosphate (R00331, EC 2.7.4.6). Catalysed by nucleoside-diphosphate kinase: BB17_04220.

[Triacylglycerol biosynthesis (module M00089, partly present)]
(1) sn-Glycerol 3-phosphate <=> 1-Acyl-sn-glycerol 3-phosphate. sn-Glycerol 3-phosphate + Acyl-CoA <=> 1-Acyl-sn-glycerol 3-phosphate + CoA (R00851, EC 2.3.1.15). Catalysed by glycerol-3-phosphate O-acyltransferase: BB17_01030.
(2) 1-Acyl-sn-glycerol 3-phosphate <=> Phosphatidate. Phosphatidate + CoA <=> 1-Acyl-sn-glycerol 3-phosphate + Acyl-CoA (R02241, EC 2.3.1.51). Catalysed by 1-acyl-sn-glycerol-3-phosphate acyltransferase: BB17_00855, BB17_03935.
(3) Phosphatidate <=> 1,2-Diacyl-sn-glycerol. Reaction R02239. No gene is listed for this step.
(4) 1,2-Diacyl-sn-glycerol <=> Triacylglycerol. Reaction R02251. No gene is listed for this step.

[Lipoic acid biosynthesis, plants and bacteria, octanoyl-ACP => dihydrolipoyl-E2/H (module M00881, partly present)]
(1) Octanoyl-[acp] <=> [Lipoyl-carrier protein E2]-N6-octanoyl-L-lysine. Reaction R12427. No gene is listed for this step.
(2) [Lipoyl-carrier protein E2]-N6-octanoyl-L-lysine <=> Enzyme N6-(dihydrolipoyl)lysine. [Lipoyl-carrier protein E2]-N6-octanoyl-L-lysine + [Fe-S] cluster scaffold protein carrying a [4Fe-4S]2+ cluster + 2 S-Adenosyl-L-methionine + 2 Reduced [2Fe-2S] ferredoxin + 8 H+ <=> Enzyme N6-(dihydrolipoyl)lysine + [Fe-S] cluster scaffold protein + 2 Hydrogen sulfide + 4 Fe2+ + 2 L-Methionine + 2 5'-Deoxyadenosine + 2 Oxidized [2Fe-2S] ferredoxin (R12423, EC 2.8.1.8). Catalysed by lipoyl synthase: BB17_04545.
(3) From the substrate of step 1: Octanoyl-[acp] <=> [Glycine cleavage system H]-N6-octanoyl-L-lysine. Reaction R12428. No gene is listed for this step.
(4) [Glycine cleavage system H]-N6-octanoyl-L-lysine <=> Dihydrolipoylprotein. [Glycine cleavage system H]-N6-octanoyl-L-lysine + [Fe-S] cluster scaffold protein carrying a [4Fe-4S]2+ cluster + 2 S-Adenosyl-L-methionine + 2 Reduced [2Fe-2S] ferredoxin + 8 H+ <=> Dihydrolipoylprotein + [Fe-S] cluster scaffold protein + 2 Hydrogen sulfide + 4 Fe2+ + 2 L-Methionine + 2 5'-Deoxyadenosine + 2 Oxidized [2Fe-2S] ferredoxin (R12424, EC 2.8.1.8). Catalysed by lipoyl synthase: BB17_04545.

[Guanine ribonucleotide degradation, GMP => Urate (module M00959, partly present)]
(1) GMP <=> Guanosine. GMP + H2O <=> Guanosine + Orthophosphate (R01227, EC 3.1.3.5). Catalysed by 5'/3'-nucleotidase: BB17_02635.
(2) Guanosine <=> Guanine. Guanosine + Orthophosphate <=> Guanine + alpha-D-Ribose 1-phosphate (R02147, EC 2.4.2.1). Catalysed by purine-nucleoside/S-methyl-5'-thioadenosine phosphorylase / adenosine deaminase: BB17_01750.
(3) Guanine <=> Xanthine. Reaction R01676. No gene is listed for this step.
(4) Xanthine <=> Urate. Reaction R02103 or R02107. No gene is listed for this step.

[Further reactions]
- 5'-Methylthioadenosine <=> S-Methyl-5-thio-D-ribose 1-phosphate. 5'-Methylthioadenosine + Orthophosphate <=> Adenine + S-Methyl-5-thio-D-ribose 1-phosphate (R01402, EC 2.4.2.28). Catalysed by purine-nucleoside/S-methyl-5'-thioadenosine phosphorylase / adenosine deaminase: BB17_01750.
- trans-Anhydromevalonate 5-phosphate <=> Isopentenyl phosphate. trans-Anhydromevalonate 5-phosphate <=> Isopentenyl phosphate + CO2 (R12895, EC 4.1.1.126). Catalysed by flavin prenyltransferase: BB17_02645.
- D-Fructose 6-phosphate <=> D-Fructose 1,6-bisphosphate. ATP + D-Fructose 6-phosphate <=> ADP + D-Fructose 1,6-bisphosphate (R00756, EC 2.7.1.11). Catalysed by 6-phosphofructokinase 1: BB17_02545.
- Glycine <=> Ammonia. Glycine + Tetrahydrofolate + NAD+ <=> 5,10-Methylenetetrahydrofolate + Ammonia + CO2 + NADH + H+ (R01221, EC 1.4.1.27). Catalysed by dihydrolipoyl dehydrogenase: BB17_04540; glycine cleavage system H protein: BB17_02970.
- Demethylmenaquinol <=> Menaquinol. Demethylmenaquinol + S-Adenosyl-L-methionine <=> Menaquinol + S-Adenosyl-L-homocysteine (R09736, EC 2.1.1.163). Catalysed by demethylmenaquinone methyltransferase / 2-methoxy-6-polyprenyl-1,4-benzoquinol methylase: BB17_03795.
- 4-Hydroxybenzoate + all-trans-Polyprenyl diphosphate <=> 4-Hydroxy-3-polyprenylbenzoate. all-trans-Polyprenyl diphosphate + 4-Hydroxybenzoate <=> 4-Hydroxy-3-polyprenylbenzoate + Diphosphate (R05000, EC 2.5.1.39). Catalysed by 4-hydroxybenzoate polyprenyltransferase: ubiA (BB17_02640).
- 4-Hydroxy-3-polyprenylbenzoate <=> 2-Polyprenylphenol. 2-Polyprenylphenol + CO2 <=> 4-Hydroxy-3-polyprenylbenzoate (R04985, EC 4.1.1.98). Catalysed by flavin prenyltransferase: BB17_02645.
- 2-Methoxy-6-all-trans-polyprenyl-1,4-benzoquinol <=> 5-Methoxy-2-methyl-3-(all-trans-polyprenyl)benzene-1,4-diol. S-Adenosyl-L-methionine + 2-Methoxy-6-all-trans-polyprenyl-1,4-benzoquinol <=> S-Adenosyl-L-homocysteine + 5-Methoxy-2-methyl-3-(all-trans-polyprenyl)benzene-1,4-diol (R09737, EC 2.1.1.201). Catalysed by demethylmenaquinone methyltransferase / 2-methoxy-6-polyprenyl-1,4-benzoquinol methylase: BB17_03795.
- 4-Methyl-2-oxopentanoate + Thiamin diphosphate <=> 3-Methyl-1-hydroxybutyl-ThPP + CO2 (R07601, EC 1.2.4.4). Catalysed by 2-oxoisovalerate dehydrogenase E1 component: BB17_03305.
- 3-Methyl-1-hydroxybutyl-ThPP + Enzyme N6-(lipoyl)lysine <=> [Dihydrolipoyllysine-residue (2-methylpropanoyl)transferase] S-(3-methylbutanoyl)dihydrolipoyllysine + Thiamin diphosphate (R07602, EC 1.2.4.4). Catalysed by 2-oxoisovalerate dehydrogenase E1 component: BB17_03305.
- D-Mannose 6-phosphate <=> D-Mannose 1-phosphate (R01818, EC 5.4.2.8). Catalysed by phosphomannomutase: BB17_03040.
- Oxaloacetate <=> L-Aspartate. L-Aspartate + 2-Oxoglutarate <=> Oxaloacetate + L-Glutamate (R00355, EC 2.6.1.1). Catalysed by aspartate aminotransferase: BB17_00035.
- Anthraniloyl-CoA <=> 2-Methylquinolin-4-ol. Anthraniloyl-CoA + 2 Malonyl-CoA <=> 2-Methylquinolin-4-ol + 3 CO2 + 3 CoA (R12049, EC 2.3.1.-). Catalysed by acyl carrier protein: BB17_02735.
- Pimeloyl-[acyl-carrier protein] <=> 8-Amino-7-oxononanoate. Pimeloyl-[acyl-carrier protein] + L-Alanine <=> 8-Amino-7-oxononanoate + Acyl-carrier protein + CO2 (R10124, EC 2.3.1.47). Catalysed by 8-amino-7-oxononanoate synthase: BB17_00865.
- Pimeloyl-CoA <=> 8-Amino-7-oxononanoate. Pimeloyl-CoA + L-Alanine <=> 8-Amino-7-oxononanoate + CoA + CO2 (R03210, EC 2.3.1.47). Catalysed by 8-amino-7-oxononanoate synthase: BB17_00865.
- Starch <=> Maltodextrin. Starch + n H2O <=> (n+1) Maltodextrin (R11261, EC 3.2.1.68). Catalysed by isoamylase: BB17_01665.
- 3-[(1-Carboxyvinyl)oxy]benzoate <=> 6-Amino-6-deoxyfutalosine. S-Adenosyl-L-methionine + 3-[(1-Carboxyvinyl)oxy]benzoate + H2O <=> 6-Amino-6-deoxyfutalosine + L-Methionine + HCO3- (R10667, EC 2.5.1.120). Catalysed by aminodeoxyfutalosine synthase: BB17_03785.
- Dehypoxanthine futalosine <=> Cyclic dehypoxanthine futalosine. Dehypoxanthine futalosine + S-Adenosyl-L-methionine <=> Cyclic dehypoxanthine futalosine + 5'-Deoxyadenosine + L-Methionine (R08588, EC 1.21.98.1). Catalysed by cyclic dehypoxanthinyl futalosine synthase: BB17_00810.
- (2R)-3-Sulfolactate <=> 3-Sulfopyruvate. (2R)-3-Sulfolactate + NAD+ <=> 3-Sulfopyruvate + NADH + H+ (R07136, EC 1.1.1.37). Catalysed by malate dehydrogenase: BB17_03495.
- L-Tyrosine <=> 3-(4-Hydroxyphenyl)pyruvate. L-Tyrosine + 2-Oxoglutarate <=> 3-(4-Hydroxyphenyl)pyruvate + L-Glutamate (R00734, EC 2.6.1.1). Catalysed by aspartate aminotransferase: BB17_00035.
- Dephospho-CoA <=> CoA. ATP + Dephospho-CoA <=> ADP + CoA (R00130, EC 2.7.1.24). Catalysed by dephospho-CoA kinase: BB17_04175.
